Pathway: Metabolic pathways - Xiphias gladius (swordfish) (part 3 of 14)
KEGG pathway xgl01100
Organism: Xiphias gladius (swordfish) (Eukaryotes > Animals > Fishes > other Teleostei)
The steps and any description are KEGG's general ones. This genome's genes are matched to them by orthology.

[Leucine degradation, leucine => acetoacetate + acetyl-CoA (module M00036, complete in this genome)]
(7) 3-Methylglutaconyl-CoA <=> (S)-3-Hydroxy-3-methylglutaryl-CoA. (S)-3-Hydroxy-3-methylglutaryl-CoA <=> 3-Methylglutaconyl-CoA + H2O (R02085, EC 4.2.1.18). Catalysed by methylglutaconyl-CoA hydratase: auh (120806560).
(8) (S)-3-Hydroxy-3-methylglutaryl-CoA <=> Acetoacetate. (S)-3-Hydroxy-3-methylglutaryl-CoA <=> Acetyl-CoA + Acetoacetate (R01360, EC 4.1.3.4). Catalysed by hydroxymethylglutaryl-CoA lyase: hmgcl (120795497), hmgcll1 (120796075).

[GPI-anchor biosynthesis, core oligosaccharide (module M00065, complete in this genome)]
(1) 1-Phosphatidyl-D-myo-inositol <=> (GlcNAc)1 (Ino-P)1. UDP-N-acetyl-D-glucosamine + 1-Phosphatidyl-D-myo-inositol <=> UDP + G00143 (R05916, EC 2.4.1.198). Catalysed by phosphatidylinositol N-acetylglucosaminyltransferase subunit A: piga (120801982); phosphatidylinositol N-acetylglucosaminyltransferase subunit H: pigh (120789042); phosphatidylinositol N-acetylglucosaminyltransferase subunit C: pigc (120790477); phosphatidylinositol N-acetylglucosaminyltransferase subunit Q: pigq (120782987); phosphatidylinositol N-acetylglucosaminyltransferase subunit P: pigp (120794381); dolichol phosphate-mannose biosynthesis regulatory protein: dpm2 (120805934); phosphatidylinositol N-acetylglucosaminyltransferase subunit Y: 120792708.
(2) (GlcNAc)1 (Ino-P)1 <=> (GlcN)1 (Ino-P)1. G00143 + H2O <=> G00144 + Acetate (R05917, EC 3.5.1.89). Catalysed by N-acetylglucosaminylphosphatidylinositol deacetylase: pigl (120802788).
(3) (GlcN)1 (Ino-P)1 <=> (GlcN)1 (Ino(acyl)-P)1. G00144 + Palmitoyl-CoA <=> G00145 + CoA (R05918, EC 2.3.-.-). Catalysed by glucosaminylphosphatidylinositol acyltransferase: pigw (120802310).
(4) (GlcN)1 (Ino(acyl)-P)1 <=> (GlcN)1 (Ino(acyl)-P)1 (Man)1. Dolichyl phosphate D-mannose + G00145 <=> Dolichyl phosphate + G00146 (R05919, EC 2.4.1.-). Catalysed by GPI mannosyltransferase 1 subunit M: 120787662, pigm (120787956); GPI mannosyltransferase 1 subunit X: pigx (120791320).
(5) (GlcN)1 (Ino(acyl)-P)1 (Man)1 <=> (GlcN)1 (Ino(acyl)-P)1 (Man)2. G00146 + Dolichyl phosphate D-mannose <=> G13128 + Dolichyl phosphate (R12350, EC 2.4.1.-). Catalysed by GPI mannosyltransferase 2: pigv (120783673).
(6) (GlcN)1 (Ino(acyl)-P)1 (Man)2 <=> (GlcN)1 (Ino(acyl)-P)1 (Man)2 (EtN)1 (P)1. G13128 + Phosphatidylethanolamine <=> G00148 + 1,2-Diacyl-sn-glycerol (R12351, EC 2.7.-.-). Catalysed by GPI ethanolamine phosphate transferase 1: pign (120789696).
(7) (GlcN)1 (Ino(acyl)-P)1 (Man)2 (EtN)1 (P)1 <=> (GlcN)1 (Ino(acyl)-P)1 (Man)3 (EtN)1 (P)1. Dolichyl phosphate D-mannose + G00148 <=> Dolichyl phosphate + G00149 (R05922, EC 2.4.1.-). Catalysed by GPI mannosyltransferase 3: pigb (120796174).
(8) (GlcN)1 (Ino(acyl)-P)1 (Man)3 (EtN)1 (P)1 <=> (GlcN)1 (Ino(acyl)-P)1 (Man)3 (EtN)2 (P)2. Phosphatidylethanolamine + G00149 <=> 1,2-Diacyl-sn-glycerol + G13044 (R08107, EC 2.7.-.-). Catalysed by GPI ethanolamine phosphate transferase 2/3 subunit F: pigf (120793992); GPI ethanolamine phosphate transferase 3 subunit O: pigo (120806594).
(9) (GlcN)1 (Ino(acyl)-P)1 (Man)3 (EtN)2 (P)2 <=> (GlcN)1 (Ino(acyl)-P)1 (Man)3 (EtN)3 (P)3. Phosphatidylethanolamine + G13044 <=> 1,2-Diacyl-sn-glycerol + G13152 (R12702, EC 2.7.-.-). Catalysed by GPI ethanolamine phosphate transferase 2/3 subunit F: pigf; ethanolamine phosphate transferase 2 subunit G: pigg (120785120).

[Gluconeogenesis, oxaloacetate => fructose-6P (module M00003, complete in this genome)]
(1) Oxaloacetate <=> Phosphoenolpyruvate. GTP + Oxaloacetate <=> GDP + Phosphoenolpyruvate + CO2 (R00431, EC 4.1.1.32). Catalysed by phosphoenolpyruvate carboxykinase (GTP): pck2 (120789787), pck1 (120806935). Alternatively: ITP + Oxaloacetate <=> IDP + Phosphoenolpyruvate + CO2 (R00726, EC 4.1.1.32). Catalysed by phosphoenolpyruvate carboxykinase (GTP): pck2, pck1.
(2) Phosphoenolpyruvate <=> 2-Phospho-D-glycerate. Reaction R00658 (eno1b, 120784103, 120786334, eno3, eno1a, eno4), as in step 9 of module M00001.
(3) 2-Phospho-D-glycerate <=> 3-Phospho-D-glycerate. Reaction R01518 (120796835, pgam1b, pgam2, bpgm), as in step 8 of module M00001.
(4) 3-Phospho-D-glycerate <=> 3-Phospho-D-glyceroyl phosphate. Reaction R01512 (pgk1), as in step 7 of module M00001.
(5) 3-Phospho-D-glyceroyl phosphate <=> D-Glyceraldehyde 3-phosphate. Reaction R01061 (gapdh, 120786240, gapdhs), as in step 6 of module M00001.
(6) D-Glyceraldehyde 3-phosphate <=> Glycerone phosphate. Reaction R01015 (tpi1b, tpi1a), as in step 5 of module M00001.
(7) Glycerone phosphate + D-Glyceraldehyde 3-phosphate <=> D-Fructose 1,6-bisphosphate. Reaction R01068 (aldob, aldoca, aldoab, aldocb), as in step 4 of module M00001.
(8) D-Fructose 1,6-bisphosphate <=> D-Fructose 6-phosphate. D-Fructose 1,6-bisphosphate + H2O <=> D-Fructose 6-phosphate + Orthophosphate (R00762, EC 3.1.3.11). Catalysed by fructose-1,6-bisphosphatase I: 120804708, fbp2 (120805339), fbp1b (120806119).

[Adenine ribonucleotide degradation, AMP => Urate (module M00958, complete in this genome)]
(1) AMP <=> IMP. AMP + H2O <=> IMP + Ammonia (R00181, EC 3.5.4.6). Catalysed by AMP deaminase: ampd3a (120789988), ampd3b (120792659), ampd2b (120803846), ampd1 (120803854), 120807088.
(2) IMP <=> Inosine. IMP + H2O <=> Inosine + Orthophosphate (R01126, EC 3.1.3.5). Catalysed by 5'-nucleotidase: nt5c1aa (120786707), 120789167, 120792971, 120794113, 120794995, nt5c2a (120796333), nt5c2b (120799807), nt5c2l1 (120806885); 5'-nucleotidase: 120788878, 120795590.
(3) From the substrate of step 1: AMP <=> Adenosine. AMP + H2O <=> Adenosine + Orthophosphate (R00183, EC 3.1.3.5). Catalysed by 5'-nucleotidase: nt5c1aa, 120789167, 120792971, 120794113, 120794995, nt5c2a, nt5c2b, nt5c2l1; 5'-nucleotidase: 120788878, 120795590.
(4) Adenosine <=> Inosine. Adenosine + H2O <=> Inosine + Ammonia (R01560, EC 3.5.4.4). Catalysed by adenosine deaminase: ada (120804368); purine-nucleoside/S-methyl-5'-thioadenosine phosphorylase / adenosine deaminase: lacc1; adenosine deaminase CECR1: ada2a (120792669), ada2b (120804311).
(5) Inosine <=> Hypoxanthine. Inosine + Orthophosphate <=> Hypoxanthine + alpha-D-Ribose 1-phosphate (R01863, EC 2.4.2.1). Catalysed by purine-nucleoside phosphorylase: pnp4a (120783317), pnp4b (120783685), pnp5a (120797762), 120799488; purine-nucleoside/S-methyl-5'-thioadenosine phosphorylase / adenosine deaminase: lacc1.
(6) Hypoxanthine <=> Xanthine. Hypoxanthine + NAD+ + H2O <=> Xanthine + NADH + H+ (R01768, EC 1.17.1.4). Catalysed by xanthine dehydrogenase/oxidase: xdh (120797967). Alternatively: Hypoxanthine + Oxygen + H2O <=> Xanthine + Hydrogen peroxide (R01769, EC 1.17.3.2). Catalysed by xanthine dehydrogenase/oxidase: xdh.
(7) Xanthine <=> Urate. Xanthine + NAD+ + H2O <=> Urate + NADH + H+ (R02103, EC 1.17.1.4). Catalysed by xanthine dehydrogenase/oxidase: xdh. Alternatively: Xanthine + H2O + Oxygen <=> Urate + Hydrogen peroxide (R02107, EC 1.17.3.2). Catalysed by xanthine dehydrogenase/oxidase: xdh.

[Deoxyribonucleotide biosynthesis, ADP/GDP/CDP/UDP => dATP/dGTP/dCTP/dUTP (module M00053, complete in this genome)]
(1) ADP <=> dADP. dADP + Thioredoxin disulfide + H2O <=> Thioredoxin + ADP (R02017, EC 1.17.4.1). Catalysed by ribonucleoside-diphosphate reductase subunit M1: 120792386, 120802700; ribonucleoside-diphosphate reductase subunit M2: rrm2b (120786219), 120788707, 120789441.
(2) dADP <=> dATP. ATP + dADP <=> ADP + dATP (R01137, EC 2.7.4.6). Catalysed by nucleoside-diphosphate kinase: 120788342, nme3 (120788457), nme6 (120789311), nme7 (120790574), 120794128, nme4 (120806335); adenylate/nucleoside-diphosphate kinase: ak9 (120789165).
(3) New starting compound: GDP <=> dGDP. dGDP + Thioredoxin disulfide + H2O <=> GDP + Thioredoxin (R02019, EC 1.17.4.1). Catalysed by ribonucleoside-diphosphate reductase subunit M1: 120792386, 120802700; ribonucleoside-diphosphate reductase subunit M2: rrm2b, 120788707, 120789441.
(4) dGDP <=> dGTP. ATP + dGDP <=> ADP + dGTP (R01857, EC 2.7.4.6). Catalysed by nucleoside-diphosphate kinase: 120788342, nme3, nme6, nme7, 120794128, nme4; adenylate/nucleoside-diphosphate kinase: ak9.
(5) New starting compound: CDP <=> dCDP. dCDP + Thioredoxin disulfide + H2O <=> Thioredoxin + CDP (R02024, EC 1.17.4.1). Catalysed by ribonucleoside-diphosphate reductase subunit M1: 120792386, 120802700; ribonucleoside-diphosphate reductase subunit M2: rrm2b, 120788707, 120789441.
(6) dCDP <=> dCTP. ATP + dCDP <=> ADP + dCTP (R02326, EC 2.7.4.6). Catalysed by nucleoside-diphosphate kinase: 120788342, nme3, nme6, nme7, 120794128, nme4; adenylate/nucleoside-diphosphate kinase: ak9.
(7) New starting compound: UDP <=> dUDP. dUDP + Thioredoxin disulfide + H2O <=> Thioredoxin + UDP (R02018, EC 1.17.4.1). Catalysed by ribonucleoside-diphosphate reductase subunit M1: 120792386, 120802700; ribonucleoside-diphosphate reductase subunit M2: rrm2b, 120788707, 120789441.
(8) dUDP <=> dUTP. ATP + dUDP <=> ADP + dUTP (R02331, EC 2.7.4.6). Catalysed by nucleoside-diphosphate kinase: 120788342, nme3, nme6, nme7, 120794128, nme4; adenylate/nucleoside-diphosphate kinase: ak9.

[Glucuronate pathway (uronate pathway) (module M00014, complete in this genome)]
(1) UDP-glucose <=> UDP-glucuronate. UDP-glucose + H2O + 2 NAD+ <=> UDP-glucuronate + 2 NADH + 2 H+ (R00286, EC 1.1.1.22). Catalysed by UDPglucose 6-dehydrogenase: ugdh (120799868).
(2) UDP-glucuronate <=> beta-D-Glucuronoside. UDP-glucuronate + ROH <=> UDP + beta-D-Glucuronoside (R01383, EC 2.4.1.17). Catalysed by glucuronosyltransferase: 120789757, 120793039, 120794141, ugt5g1 (120797038), 120798833, 120802009, ugt5d1 (120803081), 120805001, 120805125, 120805635, 120806027, 120806156.
(3) beta-D-Glucuronoside <=> D-Glucuronate. H2O + beta-D-Glucuronoside <=> D-Glucuronate + Alcohol (R01478, EC 3.2.1.31). Catalysed by beta-glucuronidase: gusb (120802309); klotho: kl (120802756).
(4) D-Glucuronate <=> L-Gulonate. L-Gulonate + NADP+ <=> D-Glucuronate + NADPH + H+ (R01481, EC 1.1.1.2). Catalysed by alcohol dehydrogenase (NADP+): akr1a1b (120790726), akr1a1a (120804865).
(5) L-Gulonate <=> 3-Dehydro-L-gulonate. L-Gulonate + NAD+ <=> 3-Dehydro-L-gulonate + NADH + H+ (R02640, EC 1.1.1.45). Catalysed by L-gulonate 3-dehydrogenase: cryl1 (120801727).
(6) 3-Dehydro-L-gulonate <=> L-Xylulose. Reaction R01905. No gene is listed for this step.
(7) L-Xylulose <=> Xylitol. Xylitol + NADP+ <=> L-Xylulose + NADPH + H+ (R01904, EC 1.1.1.10). Catalysed by L-xylulose reductase: dcxr (120794140).
(8) Xylitol <=> D-Xylulose. Xylitol + NAD+ <=> D-Xylulose + NADH + H+ (R01896, EC 1.1.1.14). Catalysed by L-iditol 2-dehydrogenase: sord (120791717).
(9) D-Xylulose <=> D-Xylulose 5-phosphate. ATP + D-Xylulose <=> ADP + D-Xylulose 5-phosphate (R01639, EC 2.7.1.17). Catalysed by xylulokinase: xylb (120789890).

[N-glycan biosynthesis, complex type (module M00075, complete in this genome)]
(1) (GlcNAc)3 (Man)5 (Asn)1 <=> (GlcNAc)3 (Man)3 (Asn)1. G00013 + 2 H2O <=> G00014 + 2 alpha-D-Mannose (R05984, EC 3.2.1.114). Catalysed by alpha-mannosidase II: man2a2 (120792691), man2a1 (120806732).
(2) (GlcNAc)3 (Man)3 (Asn)1 <=> (GlcNAc)4 (Man)3 (Asn)1. UDP-N-acetyl-D-glucosamine + G00014 <=> UDP + G00015 (R05985, EC 2.4.1.143). Catalysed by alpha-1,6-mannosyl-glycoprotein beta-1,2-N-acetylglucosaminyltransferase: si:ch73-91k6.2 (120788860), mgat2 (120789389).
(3) (GlcNAc)4 (Man)3 (Asn)1 <=> (GlcNAc)5 (Man)3 (Asn)1. UDP-N-acetyl-D-glucosamine + G00015 <=> UDP + G00019 (R05986, EC 2.4.1.144). Catalysed by beta-1,4-mannosyl-glycoprotein beta-1,4-N-acetylglucosaminyltransferase: mgat3b (120799587).
(4) From the product of step 2: (GlcNAc)4 (Man)3 (Asn)1 <=> (GlcNAc)5 (Man)3 (Asn)1. UDP-N-acetyl-D-glucosamine + G00015 <=> UDP + G00020 (R05987, EC 2.4.1.145). Catalysed by alpha-1,3-mannosylglycoprotein beta-1,4-N-acetylglucosaminyltransferase A/B: mgat4b (120785070), mgat4a (120801182).
(5) (GlcNAc)5 (Man)3 (Asn)1 <=> (GlcNAc)6 (Man)3 (Asn)1. UDP-N-acetyl-D-glucosamine + G00020 <=> UDP + G00021 (R05991, EC 2.4.1.155). Catalysed by alpha-1,3(6)-mannosylglycoprotein beta-1,6-N-acetyl-glucosaminyltransferase: mgat5 (120798018), 120801806; mannosyl alpha-1,6-glycoprotein beta-1,6-N-acetyl-glucosaminyltransferase, isozyme B: mgat5b (120787672), 120800407.
(6) (GlcNAc)6 (Man)3 (Asn)1 <=> (GlcNAc)7 (Man)3 (Asn)1. Reaction R05992. No gene is listed for this step.
(7) From the product of step 2: (GlcNAc)4 (Man)3 (Asn)1 <=> Core fucose. GDP-L-fucose + G00015 <=> GDP + Core fucose (R05988, EC 2.4.1.68). Catalysed by glycoprotein 6-alpha-L-fucosyltransferase: fut8b (120789491).
(8) Core fucose <=> (Gal)2 (GlcNAc)4 (LFuc)1 (Man)3 (Asn)1. 2 UDP-D-galactose + Core fucose <=> 2 UDP + G00017 (R05989, EC 2.4.1.38). Catalysed by beta-1,4-galactosyltransferase 1: b4galt1l (120785455), 120790010; beta-1,4-galactosyltransferase 2: b4galt2 (120799105); beta-1,4-galactosyltransferase 3: si:dkey-199f5.8 (120784194), b4galt3 (120804247).
(9) (Gal)2 (GlcNAc)4 (LFuc)1 (Man)3 (Asn)1 <=> DS 3. 2 CMP-N-acetylneuraminate + G00017 <=> 2 CMP + DS 3 (R05990, EC 2.4.3.1). Catalysed by beta-galactoside alpha-2,6-sialyltransferase (sialyltransferase 1): st6gal1 (120802949).

[Heparan sulfate degradation (module M00078, complete in this genome)]
(1) Heparan sulfate <=> (GlcA)2 (GlcN)1 (GlcNAc)1 (LIdoA)1 (S)4. Heparan sulfate + H2O <=> Heparan sulfate + G13034 (R07811, EC 3.2.1.166, 3.2.1.-). Catalysed by heparanase: hpse (120806035); heparanase 2: hpse2 (120796138).
(2) (GlcA)2 (GlcN)1 (GlcNAc)1 (LIdoA)1 (S)4 <=> (GlcA)2 (GlcN)1 (GlcNAc)1 (LIdoA)1 (S)3. G13034 + H2O <=> G13035 + Sulfate (R07812, EC 3.1.6.13). Catalysed by iduronate 2-sulfatase: ids (120785469).
(3) (GlcA)2 (GlcN)1 (GlcNAc)1 (LIdoA)1 (S)3 <=> (GlcA)2 (GlcN)1 (GlcNAc)1 (S)3. G13035 + H2O <=> G13036 + L-Iduronic acid (R07813, EC 3.2.1.76). Catalysed by L-iduronidase: idua (120805641).
(4) (GlcA)2 (GlcN)1 (GlcNAc)1 (S)3 <=> (GlcA)2 (GlcN)1 (GlcNAc)1 (S)2. G13036 + H2O <=> G13037 + Sulfate (R07814, EC 3.10.1.1). Catalysed by N-sulfoglucosamine sulfohydrolase: sgsh (120800103).
(5) (GlcA)2 (GlcN)1 (GlcNAc)1 (S)2 <=> (GlcA)2 (GlcNAc)2 (S)2. Acetyl-CoA + G13037 <=> CoA + G13038 (R07815, EC 2.3.1.78). Catalysed by heparan-alpha-glucosaminide N-acetyltransferase: si:dkey-192p21.6 (120796814), hgsnat (120799977).
(6) (GlcA)2 (GlcNAc)2 (S)2 <=> (GlcA)2 (GlcNAc)1 (S)2. G13038 + H2O <=> G13039 + N-Acetyl-D-glucosamine (R07816, EC 3.2.1.50). Catalysed by alpha-N-acetylglucosaminidase: naglu (120794823).
(7) (GlcA)2 (GlcNAc)1 (S)2 <=> (GlcA)2 (GlcNAc)1 (S)1. Reaction R07817. No gene is listed for this step.
(8) (GlcA)2 (GlcNAc)1 (S)1 <=> (GlcA)1 (GlcNAc)1 (S)1. G13040 + H2O <=> G09660 + D-Glucuronate (R07818, EC 3.2.1.31). Catalysed by beta-glucuronidase: gusb.
(9) (GlcA)1 (GlcNAc)1 (S)1 <=> (GlcA)1 (GlcNAc)1. G09660 + H2O <=> G02632 + Sulfate (R07819, EC 3.1.6.14). Catalysed by N-acetylglucosamine-6-sulfatase: gnsa (120797913), gnsb (120806578).

[beta-Oxidation, peroxisome, VLCFA (module M00861, complete in this genome)]
(1) (6Z,9Z,12Z,15Z,18Z,21Z)-Tetracosahexaenoyl-CoA => (2E,6Z,9Z,12Z,15Z,18Z,21Z)-Tetracosaheptaenoyl-CoA. (6Z,9Z,12Z,15Z,18Z,21Z)-Tetracosahexaenoyl-CoA + Oxygen <=> (2E,6Z,9Z,12Z,15Z,18Z,21Z)-Tetracosaheptaenoyl-CoA + Hydrogen peroxide (R07934, EC 1.3.3.6). Catalysed by acyl-CoA oxidase: acox3.
(2) (2E,6Z,9Z,12Z,15Z,18Z,21Z)-Tetracosaheptaenoyl-CoA => (3R,6Z,9Z,12Z,15Z,18Z,21Z)-3-Hydroxytetracosahexaenoyl-CoA. (3R,6Z,9Z,12Z,15Z,18Z,21Z)-3-Hydroxytetracosahexaenoyl-CoA <=> (2E,6Z,9Z,12Z,15Z,18Z,21Z)-Tetracosaheptaenoyl-CoA + H2O (R07935, EC 4.2.1.119). Catalysed by (3R)-3-hydroxyacyl-CoA dehydrogenase / 3a,7a,12a-trihydroxy-5b-cholest-24-enoyl-CoA hydratase / enoyl-CoA hydratase 2: hsd17b4 (120805559).
(3) (3R,6Z,9Z,12Z,15Z,18Z,21Z)-3-Hydroxytetracosahexaenoyl-CoA => (6Z,9Z,12Z,15Z,18Z,21Z)-3-Oxotetracosahexaenoyl-CoA. (3R,6Z,9Z,12Z,15Z,18Z,21Z)-3-Hydroxytetracosahexaenoyl-CoA + NAD+ <=> (6Z,9Z,12Z,15Z,18Z,21Z)-3-Oxotetracosahexaenoyl-CoA + NADH + H+ (R07936, EC 1.1.1.-). Catalysed by (3R)-3-hydroxyacyl-CoA dehydrogenase / 3a,7a,12a-trihydroxy-5b-cholest-24-enoyl-CoA hydratase / enoyl-CoA hydratase 2: hsd17b4.
(4) (6Z,9Z,12Z,15Z,18Z,21Z)-3-Oxotetracosahexaenoyl-CoA => (4Z,7Z,10Z,13Z,16Z,19Z)-Docosahexaenoyl-CoA. (4Z,7Z,10Z,13Z,16Z,19Z)-Docosahexaenoyl-CoA + Acetyl-CoA <=> CoA + (6Z,9Z,12Z,15Z,18Z,21Z)-3-Oxotetracosahexaenoyl-CoA (R07937, EC 2.3.1.16, 2.3.1.176). Catalysed by acetyl-CoA acyltransferase 1: acaa1; sterol carrier protein 2: scp2a (120799150).
(5) New starting compound: (6Z,9Z,12Z,15Z,18Z)-Tetracosapentaenoyl-CoA => (2E,6Z,9Z,12Z,15Z,18Z)-Tetracosahexaenoyl-CoA. (6Z,9Z,12Z,15Z,18Z)-Tetracosapentaenoyl-CoA + Oxygen <=> (2E,6Z,9Z,12Z,15Z,18Z)-Tetracosahexaenoyl-CoA + Hydrogen peroxide (R07950, EC 1.3.3.6). Catalysed by acyl-CoA oxidase: acox3.
(6) (2E,6Z,9Z,12Z,15Z,18Z)-Tetracosahexaenoyl-CoA => (3R,6Z,9Z,12Z,15Z,18Z)-3-Hydroxytetracosapentaenoyl-CoA. (3R,6Z,9Z,12Z,15Z,18Z)-3-Hydroxytetracosapentaenoyl-CoA <=> (2E,6Z,9Z,12Z,15Z,18Z)-Tetracosahexaenoyl-CoA + H2O (R07951, EC 4.2.1.119). Catalysed by (3R)-3-hydroxyacyl-CoA dehydrogenase / 3a,7a,12a-trihydroxy-5b-cholest-24-enoyl-CoA hydratase / enoyl-CoA hydratase 2: hsd17b4.
(7) (3R,6Z,9Z,12Z,15Z,18Z)-3-Hydroxytetracosapentaenoyl-CoA => (6Z,9Z,12Z,15Z,18Z)-3-Oxotetracosapentaenoyl-CoA. (3R,6Z,9Z,12Z,15Z,18Z)-3-Hydroxytetracosapentaenoyl-CoA + NAD+ <=> (6Z,9Z,12Z,15Z,18Z)-3-Oxotetracosapentaenoyl-CoA + NADH + H+ (R07952, EC 1.1.1.-). Catalysed by (3R)-3-hydroxyacyl-CoA dehydrogenase / 3a,7a,12a-trihydroxy-5b-cholest-24-enoyl-CoA hydratase / enoyl-CoA hydratase 2: hsd17b4.
(8) (6Z,9Z,12Z,15Z,18Z)-3-Oxotetracosapentaenoyl-CoA => (4Z,7Z,10Z,13Z,16Z)-Docosapentaenoyl-CoA. (4Z,7Z,10Z,13Z,16Z)-Docosapentaenoyl-CoA + Acetyl-CoA <=> CoA + (6Z,9Z,12Z,15Z,18Z)-3-Oxotetracosapentaenoyl-CoA (R07953, EC 2.3.1.16, 2.3.1.176). Catalysed by acetyl-CoA acyltransferase 1: acaa1; sterol carrier protein 2: scp2a.

[Heme biosynthesis, animals and fungi, glycine => heme (module M00868, complete in this genome)]
(1) Glycine <=> 5-Aminolevulinate. Succinyl-CoA + Glycine <=> 5-Aminolevulinate + CoA + CO2 (R00830, EC 2.3.1.37). Catalysed by 5-aminolevulinate synthase: alas1 (120783337), alas2 (120804312), 120804534.
(2) 5-Aminolevulinate <=> Porphobilinogen. 2 5-Aminolevulinate <=> Porphobilinogen + 2 H2O (R00036, EC 4.2.1.24). Catalysed by porphobilinogen synthase: alad (120806657).
(3) Porphobilinogen <=> Hydroxymethylbilane. 4 Porphobilinogen + H2O <=> Hydroxymethylbilane + 4 Ammonia (R00084, EC 2.5.1.61). Catalysed by hydroxymethylbilane synthase: 120791673.
(4) Hydroxymethylbilane <=> Uroporphyrinogen III. Hydroxymethylbilane <=> Uroporphyrinogen III + H2O (R03165, EC 4.2.1.75). Catalysed by uroporphyrinogen-III synthase: uros (120794214).
(5) Uroporphyrinogen III <=> Coproporphyrinogen III. Uroporphyrinogen III <=> Coproporphyrinogen III + 4 CO2 (R03197, EC 4.1.1.37). Catalysed by uroporphyrinogen decarboxylase: urod (120799515).
(6) Coproporphyrinogen III <=> Protoporphyrinogen IX. Coproporphyrinogen III + Oxygen <=> Protoporphyrinogen IX + 2 CO2 + 2 H2O (R03220, EC 1.3.3.3). Catalysed by coproporphyrinogen III oxidase: cpox (120790471).
(7) Protoporphyrinogen IX <=> Protoporphyrin. Protoporphyrinogen IX + 3 Oxygen <=> Protoporphyrin + 3 Hydrogen peroxide (R03222, EC 1.3.3.4). Catalysed by protoporphyrinogen/coproporphyrinogen III oxidase: ppox (120784817).
(8) Protoporphyrin <=> Heme. Protoporphyrin + Fe2+ <=> Heme + 2 H+ (R00310, EC 4.98.1.1). Catalysed by protoporphyrin/coproporphyrin ferrochelatase: fech (120806318).

[NAD biosynthesis, tryptophan => quinolinate => NAD (module M00912, complete in this genome)]
(1) L-Tryptophan <=> L-Formylkynurenine. L-Tryptophan + Oxygen <=> L-Formylkynurenine (R00678, EC 1.13.11.11, 1.13.11.52). Catalysed by tryptophan 2,3-dioxygenase: tdo2a (120785081); indoleamine 2,3-dioxygenase: 120796675, ido1 (120804813).
(2) L-Formylkynurenine <=> L-Kynurenine. L-Formylkynurenine + H2O <=> Formate + L-Kynurenine (R01959, EC 3.5.1.9). Catalysed by arylformamidase: afmid (120800242).
(3) L-Kynurenine <=> 3-Hydroxy-L-kynurenine. L-Kynurenine + Oxygen + NADPH + H+ <=> 3-Hydroxy-L-kynurenine + NADP+ + H2O (R01960, EC 1.14.13.9). Catalysed by kynurenine 3-monooxygenase: 120796444.
(4) 3-Hydroxy-L-kynurenine <=> 3-Hydroxyanthranilate. 3-Hydroxy-L-kynurenine + H2O <=> 3-Hydroxyanthranilate + L-Alanine (R02668, EC 3.7.1.3). Catalysed by kynureninase: kynu (120798352).
(5) 3-Hydroxyanthranilate <=> 2-Amino-3-carboxymuconate semialdehyde. 3-Hydroxyanthranilate + Oxygen <=> 2-Amino-3-carboxymuconate semialdehyde (R02665, EC 1.13.11.6). Catalysed by 3-hydroxyanthranilate 3,4-dioxygenase: haao (120796047).
(6) 2-Amino-3-carboxymuconate semialdehyde <=> Quinolinate. Quinolinate + H2O <=> 2-Amino-3-carboxymuconate semialdehyde (R04293). Non-enzymatic.
(7) Quinolinate <=> Nicotinate D-ribonucleotide. Nicotinate D-ribonucleotide + Diphosphate + CO2 <=> Quinolinate + 5-Phospho-alpha-D-ribose 1-diphosphate (R03348, EC 2.4.2.19). Catalysed by nicotinate-nucleotide pyrophosphorylase (carboxylating): 120800193.
(8) Nicotinate D-ribonucleotide <=> Deamino-NAD+. ATP + Nicotinate D-ribonucleotide <=> Diphosphate + Deamino-NAD+ (R03005, EC 2.7.7.1, 2.7.7.18). Catalysed by nicotinamide mononucleotide adenylyltransferase: nmnat3 (120798944), nmnat2 (120800925), 120804572.
(9) Deamino-NAD+ <=> NAD+. ATP + Deamino-NAD+ + L-Glutamine + H2O <=> AMP + Diphosphate + NAD+ + L-Glutamate (R00257, EC 6.3.5.1). Catalysed by NAD+ synthase (glutamine-hydrolysing): nadsyn1 (120789515).

[Ubiquinone biosynthesis, eukaryotes, 4-hydroxybenzoate + polyprenyl-PP => ubiquinone (module M00128, complete in this genome)]
(1) 4-Hydroxybenzoate + all-trans-Polyprenyl diphosphate <=> 4-Hydroxy-3-polyprenylbenzoate. all-trans-Polyprenyl diphosphate + 4-Hydroxybenzoate <=> 4-Hydroxy-3-polyprenylbenzoate + Diphosphate (R05000, EC 2.5.1.39). Catalysed by 4-hydroxybenzoate polyprenyltransferase: coq2 (120805007).
(2) 4-Hydroxy-3-polyprenylbenzoate <=> 3,4-Dihydroxy-5-polyprenylbenzoate. 4-Hydroxy-3-polyprenylbenzoate + 2 Reduced [2Fe-2S] ferredoxin + Oxygen + 2 H+ <=> 3,4-Dihydroxy-5-polyprenylbenzoate + 2 Oxidized [2Fe-2S] ferredoxin + H2O (R08770, EC 1.14.15.45). Catalysed by 4-hydroxy-3-polyprenylbenzoate 5-hydroxylase / 2-methoxy-6-polyprenylphenol 4-hydroxylase: coq6 (120795814).
(3) 3,4-Dihydroxy-5-polyprenylbenzoate <=> 3-Methoxy-4-hydroxy-5-polyprenylbenzoate. 3,4-Dihydroxy-5-polyprenylbenzoate + S-Adenosyl-L-methionine <=> 3-Methoxy-4-hydroxy-5-polyprenylbenzoate + S-Adenosyl-L-homocysteine (R08771, EC 2.1.1.114). Catalysed by polyprenyldihydroxybenzoate methyltransferase / 3-demethylubiquinol 3-O-methyltransferase: coq3 (120784193).
(4) 3-Methoxy-4-hydroxy-5-polyprenylbenzoate <=> 2-Polyprenyl-6-methoxyphenol. 3-Methoxy-4-hydroxy-5-polyprenylbenzoate <=> 2-Polyprenyl-6-methoxyphenol + CO2 (R08772, EC 4.1.1.130). Catalysed by 4-hydroxy-3-methoxy-5-polyprenylbenzoate decarboxylase: coq4 (120806200).
(5) 2-Polyprenyl-6-methoxyphenol <=> 2-Methoxy-6-all-trans-polyprenyl-1,4-benzoquinol. 2-Polyprenyl-6-methoxyphenol + 2 Reduced [2Fe-2S] ferredoxin + Oxygen + 2 H+ <=> 2-Methoxy-6-all-trans-polyprenyl-1,4-benzoquinol + 2 Oxidized [2Fe-2S] ferredoxin + H2O (R13426, EC 1.14.15.46). Catalysed by 4-hydroxy-3-polyprenylbenzoate 5-hydroxylase / 2-methoxy-6-polyprenylphenol 4-hydroxylase: coq6.
(6) 2-Methoxy-6-all-trans-polyprenyl-1,4-benzoquinol <=> 5-Methoxy-2-methyl-3-(all-trans-polyprenyl)benzene-1,4-diol. S-Adenosyl-L-methionine + 2-Methoxy-6-all-trans-polyprenyl-1,4-benzoquinol <=> S-Adenosyl-L-homocysteine + 5-Methoxy-2-methyl-3-(all-trans-polyprenyl)benzene-1,4-diol (R09737, EC 2.1.1.201). Catalysed by 2-methoxy-6-polyprenyl-1,4-benzoquinol methylase: coq5 (120805478).
(7) 5-Methoxy-2-methyl-3-(all-trans-polyprenyl)benzene-1,4-diol => 2-Polyprenyl-3-methyl-6-methoxy-1,4-benzoquinone. Reaction R13456. No gene is listed for this step.
(8) 2-Polyprenyl-3-methyl-6-methoxy-1,4-benzoquinone <=> 2-Polyprenyl-3-methyl-5-hydroxy-6-methoxy-1,4-benzoquinone. 2-Polyprenyl-3-methyl-6-methoxy-1,4-benzoquinone + NADH + Oxygen <=> 2-Polyprenyl-3-methyl-5-hydroxy-6-methoxy-1,4-benzoquinone + NAD+ + H2O (R13408, EC 1.14.13.253). Catalysed by 3-demethoxyubiquinone 3-hydroxylase (NADH): coq7 (120800802).
(9) 2-Polyprenyl-3-methyl-5-hydroxy-6-methoxy-1,4-benzoquinone <=> Ubiquinone. 2-Polyprenyl-3-methyl-5-hydroxy-6-methoxy-1,4-benzoquinone + S-Adenosyl-L-methionine <=> Ubiquinone + S-Adenosyl-L-homocysteine (R08781, EC 2.1.1.64). Catalysed by polyprenyldihydroxybenzoate methyltransferase / 3-demethylubiquinol 3-O-methyltransferase: coq3.

[Tryptophan metabolism, tryptophan => kynurenine => 2-aminomuconate (module M00038, complete in this genome)]
(1) L-Tryptophan <=> L-Formylkynurenine. Reaction R00678 (tdo2a, 120796675, ido1), as in step 1 of module M00912.
(2) L-Formylkynurenine <=> L-Kynurenine. Reaction R01959 (afmid), as in step 2 of module M00912.
(3) L-Kynurenine <=> 3-Hydroxy-L-kynurenine. Reaction R01960 (120796444), as in step 3 of module M00912.
(4) 3-Hydroxy-L-kynurenine <=> 3-Hydroxyanthranilate. Reaction R02668 (kynu), as in step 4 of module M00912.
(5) 3-Hydroxyanthranilate <=> 2-Amino-3-carboxymuconate semialdehyde. Reaction R02665 (haao), as in step 5 of module M00912.
(6) 2-Amino-3-carboxymuconate semialdehyde <=> 2-Aminomuconate semialdehyde. 2-Amino-3-carboxymuconate semialdehyde <=> 2-Aminomuconate semialdehyde + CO2 (R04323, EC 4.1.1.45). Catalysed by aminocarboxymuconate-semialdehyde decarboxylase: acmsd (120801196).
(7) 2-Aminomuconate semialdehyde <=> 2-Aminomuconate. 2-Aminomuconate semialdehyde + NAD+ + H2O <=> 2-Aminomuconate + H+ + NADH (R03889, EC 1.2.1.32). Catalysed by aminomuconate-semialdehyde dehydrogenase: aldh8a1 (120789258).

[C5 isoprenoid biosynthesis, mevalonate pathway (module M00095, complete in this genome)]
(1) Acetyl-CoA <=> Acetoacetyl-CoA. Reaction R00238 (acat2, acat1, acaa2, hadhb, acaa1), as in step 28 of module M00087.
(2) Acetoacetyl-CoA + Acetyl-CoA <=> (S)-3-Hydroxy-3-methylglutaryl-CoA. (S)-3-Hydroxy-3-methylglutaryl-CoA + CoA <=> Acetyl-CoA + H2O + Acetoacetyl-CoA (R01978, EC 2.3.3.10). Catalysed by hydroxymethylglutaryl-CoA synthase: hmgcs1 (120806297).
(3) (S)-3-Hydroxy-3-methylglutaryl-CoA <=> (R)-Mevalonate. (R)-Mevalonate + CoA + 2 NADP+ <=> (S)-3-Hydroxy-3-methylglutaryl-CoA + 2 NADPH + 2 H+ (R02082, EC 1.1.1.34). Catalysed by hydroxymethylglutaryl-CoA reductase (NADPH): hmgcra (120805848), 120806513.
(4) (R)-Mevalonate <=> (R)-5-Phosphomevalonate. ATP + (R)-Mevalonate <=> ADP + (R)-5-Phosphomevalonate (R02245, EC 2.7.1.36). Catalysed by mevalonate kinase: mvk (120805802).
(5) (R)-5-Phosphomevalonate <=> (R)-5-Diphosphomevalonate. ATP + (R)-5-Phosphomevalonate <=> ADP + (R)-5-Diphosphomevalonate (R03245, EC 2.7.4.2). Catalysed by phosphomevalonate kinase: pmvk (120784412).
(6) (R)-5-Diphosphomevalonate <=> Isopentenyl diphosphate. ATP + (R)-5-Diphosphomevalonate <=> ADP + Orthophosphate + Isopentenyl diphosphate + CO2 (R01121, EC 4.1.1.33). Catalysed by diphosphomevalonate decarboxylase: mvda (120798715).
(7) Isopentenyl diphosphate <=> Dimethylallyl diphosphate (R01123, EC 5.3.3.2). Catalysed by isopentenyl-diphosphate Delta-isomerase: idi1 (120789824).

[Purine degradation, xanthine => urea (module M00546, complete in this genome)]
(1) Xanthine <=> Urate. Reaction R02103 (xdh), as in step 7 of module M00958. Alternatively: Reaction R02107 (xdh), as in step 7 of module M00958.
(2) Urate <=> 5-Hydroxyisourate. Urate + Oxygen + H2O <=> 5-Hydroxyisourate + Hydrogen peroxide (R02106, EC 1.7.3.3). Catalysed by urate oxidase: uox (120790336).
(3) 5-Hydroxyisourate <=> 5-Hydroxy-2-oxo-4-ureido-2,5-dihydro-1H-imidazole-5-carboxylate. 5-Hydroxyisourate + H2O <=> 5-Hydroxy-2-oxo-4-ureido-2,5-dihydro-1H-imidazole-5-carboxylate (R06601, EC 3.5.2.17). Catalysed by 5-hydroxyisourate hydrolase: urahb (120793336), uraha (120801881).
(4) 5-Hydroxy-2-oxo-4-ureido-2,5-dihydro-1H-imidazole-5-carboxylate <=> (S)-Allantoin. 5-Hydroxy-2-oxo-4-ureido-2,5-dihydro-1H-imidazole-5-carboxylate <=> (S)-Allantoin + CO2 (R06604, EC 4.1.1.97). Catalysed by 2-oxo-4-hydroxy-4-carboxy-5-ureidoimidazoline decarboxylase: urad (120789682).
(5) (S)-Allantoin <=> Allantoate. (S)-Allantoin + H2O <=> Allantoate (R02425, EC 3.5.2.5). Catalysed by allantoinase: zgc:103559 (120791255).
(6) Allantoate <=> Urea. Allantoate + H2O <=> (S)-Ureidoglycolate + Urea (R02422, EC 3.5.3.4). Catalysed by allantoicase: allc (120788632).

[Steroid hormone biosynthesis, cholesterol => pregnenolone => progesterone (module M00107, complete in this genome)]
(1) Cholesterol <=> 20alpha-Hydroxycholesterol. Cholesterol + Oxygen + 2 H+ + 2 Reduced adrenal ferredoxin <=> 20alpha-Hydroxycholesterol + H2O + 2 Oxidized adrenal ferredoxin (R01454, EC 1.14.15.6). Catalysed by cholesterol monooxygenase (side-chain-cleaving): 120793299.
